1973156.3 (emmamglass/bacterialvaginosis_interactions): Pantothenate and CoA biosynthesis
Organism: Gardnerella sp. KA00735
8 reactions and 5 genes.
The model file names no subsystems; reactions are grouped by the subsystem or pathway that their identifiers have in BiGG, VMH, KEGG or MetaCyc, so a group may be only a fragment of its pathway.
Identifiers like gvg:HMPREF0421_20896 are KEGG genes, often of other species, which seem to stand in for this genome's matching genes.

1. Acetolactate Synthase (rxn33164_c), EC 2.2.1.6
   2 Pyruvate + H+ -> CO2 + ALCTT  (cytosol)
   Genes: gvg:HMPREF0421_20896

2. ATP:pantothenate 4'-phosphotransferase (rxn02128_c), EC 2.7.1.33, 2.7.1.34
   Pantetheine + ATP <-> Phosphopantetheine + ADP + H+  (cytosol)
   Genes: gvh:HMPREF9231_0649

3. Pantetheine-Phosphate Adenylyltransferase (rxn32643_c), EC 2.7.7.3
   ATP + Phosphopantetheine -> Dephospho-CoA + PPi  (cytosol)
   Genes: gvh:HMPREF9231_0402

4. Dephospho-Coa Kinase (rxn33067_c), EC 2.7.1.24
   ATP + Dephospho-CoA -> ADP + CoA + H+  (cytosol)
   Genes: gvg:HMPREF0421_20978

5. ATP:pantothenate 4'-phosphotransferase (rxn03047_c), EC 2.7.1.33
   N-Pantothenoylcysteine + ATP <-> (R)-4'-Phosphopantothenoyl-L-cysteine + ADP + H+  (cytosol)
   Genes: gvh:HMPREF9231_0649

6. CoA:apo-[acyl-carrier-protein] pantetheinephosphotransferase (rxn06023_c), EC 2.7.8.-, 2.7.8.7
   apo-ACP + CoA <-> Adenosine 3-5-bisphosphate + ACP  (cytosol)
   Genes: gvg:HMPREF0421_21225

7. (R)-pantetheine amidohydrolase (rxn02130_c), EC 3.5.1.92
   H2O + Pantetheine <-> PAN + Cysteamine  (cytosol)

8. ATP:pantothenate 4'-phosphotransferase (rxn12510_c), EC 2.7.1.33
   PAN + ATP <-> 4-phosphopantothenate + ADP + H+  (cytosol)
   Genes: gvh:HMPREF9231_0649